P2_G9 (Mvgnu/glyclact): Iron uptake and metabolism
Organism: an organism or community that the file does not name
9 reactions and 10 genes.
The model file names no subsystems; reactions are grouped by the subsystem or pathway that their identifiers have in BiGG, VMH, KEGG or MetaCyc, so a group may be only a fragment of its pathway.

1. Carboxymycobactin transport via ton system  extracellular (CMCBTFtonex)
   Iron(III) chelated carboxymycobactin T (R=8 carbon, final carbon is carboxyl group) [extracellular space] + H+ [periplasm] => Iron(III) chelated carboxymycobactin T (R=8 carbon, final carbon is carboxyl group) [periplasm] + H+ [cytosol]
   Genes: KEHDBFFF_00431 and KEHDBFFF_00432 and KEHDBFFF_01249 and KEHDBFFF_03599

2. Carboxymycobactin transport via ABC system  periplasm (CMCBTFabcpp)
   ATP [cytosol] + Iron(III) chelated carboxymycobactin T (R=8 carbon, final carbon is carboxyl group) [periplasm] + H2O [cytosol] => ADP [cytosol] + Iron(III) chelated carboxymycobactin T (R=8 carbon, final carbon is carboxyl group) [cytosol] + H+ [cytosol] + Phosphate [cytosol]
   Genes: KEHDBFFF_02967 and KEHDBFFF_02968 and KEHDBFFF_03588

3. Carboxymycobactin secretion  to periplasm (CMCBTFtpp)
   Carboxymycobactin T (R=8 carbon, final carbon is carboxyl group) [cytosol] + H+ [periplasm] => Carboxymycobactin T (R=8 carbon, final carbon is carboxyl group) [periplasm] + H+ [cytosol]

4. Carboxymycobactin secretion  to extracellular (CMCBTFtex)
   Carboxymycobactin T (R=8 carbon, final carbon is carboxyl group) [periplasm] + H+ [periplasm] => Carboxymycobactin T (R=8 carbon, final carbon is carboxyl group) [extracellular space] + H+ [cytosol]

5. Iron transport from ferric dicitrate via ABC system  periplasm (FE3DCIT2abcpp)
   ATP [cytosol] + Fe(III)dicitrate [periplasm] + H2O [cytosol] => ADP [cytosol] + Fe(III)dicitrate [cytosol] + H+ [cytosol] + Phosphate [cytosol]
   Genes: KEHDBFFF_02967 and KEHDBFFF_02968 and KEHDBFFF_03588

6. Ferrypioverdine  Pputida specific  Ton dependent transport (FE3PYOVD2tonex)
   Ferrypyoverdine P putida KT2440 specific [extracellular space] + H+ [periplasm] => Ferrypyoverdine P putida KT2440 specific [periplasm] + H+ [cytosol]
   Genes: (KEHDBFFF_00431 and KEHDBFFF_00432 and KEHDBFFF_03599) or (KEHDBFFF_00431 and KEHDBFFF_00432 and KEHDBFFF_03599 and KEHDBFFF_03807)

7. Ferrypyoverdine  dissociation reduction  Pputida specific (FE3PYOVDDR2)
   2 Ferrypyoverdine P putida KT2440 specific + Reduced pyrroloquinoline-quinone <=> 2 Fe2+ + 2 H+ + Pyrroloquinoline-quinone + 2 Pyoverdine P putida specific  (periplasm)

8. Pyoverdine export system (PYOVD2tex)
   ATP [cytosol] + H2O [cytosol] + Pyoverdine P putida specific [periplasm] => ADP [cytosol] + H+ [cytosol] + Phosphate [cytosol] + Pyoverdine P putida specific [extracellular space]
   Genes: KEHDBFFF_00607 and KEHDBFFF_00608

9. Ferripyoverdine complex formation  P putida KT2440 specific (FE3PYOVDL2)
   Iron (Fe3+) + Pyoverdine P putida specific <=> Ferrypyoverdine P putida KT2440 specific  (extracellular space)
   Genes: none (spontaneous)